Alternate Carbon Metabolism in an organism or community that the file does not name
Subsystem of SRR9275428.asm1 (Gibbons-Lab/2021_microbiome_course_data), a genome-scale metabolic model of an organism or community that the file does not name. It holds 108 reactions and 75 genes.
The model file names no subsystems; reactions are grouped by the subsystem or pathway that their identifiers have in BiGG, VMH, KEGG or MetaCyc, so a group may be only a fragment of its pathway.

1. S-Propane-1,2-diol facilitated transport (12PPDt)
   (S)-Propane-1,2-diol [extracellular space] <=> (S)-Propane-1,2-diol [cytosol]
   Genes: k141_19_11
   MetaNetX MNXR94684

2. Lacaldehyde reductase (S-propane-1,2-diol forming) (LCARS), EC 1.1.1.77
   H+ + L-Lactaldehyde + NADH <=> (S)-Propane-1,2-diol + NAD+  (cytosol)
   Genes: k141_36_165 or k141_49_26 or k141_59_7
   Rhea 15933, 15934; KEGG R02258; MetaNetX MNXR95714

3. 2-dehydro-3-deoxy-D-arabinonate Aldolase (2DDARAA)
   2-dehydro-3-deoxy-D-arabinonate <=> Glycolaldehyde + Pyruvate  (cytosol)
   Genes: k141_38_21

4. 2-dehydro-D-gluconate reductase (NADH) (2DGLCNRx)
   2-Dehydro-D-gluconate + H+ + NADH => D-Gluconate + NAD+  (cytosol)
   Genes: k141_13_92
   Rhea 27910, 27911; MetaNetX MNXR94783

5. 5-keto-D-gluconate 5-reductase (5DKGR)
   D-Gluconate + NAD+ <=> 5-Dehydro-D-gluconate + H+ + NADH  (cytosol)
   Genes: k141_23_56

6. 5-dehydro-D-gluconate reductase (5DGLCNR), EC 1.1.1.69
   5-Dehydro-D-gluconate + H+ + NADPH => D-Gluconate + NADP+  (cytosol)
   Genes: k141_23_56
   Rhea 23936, 23937; KEGG R01740; MetaNetX MNXR95065

7. Gluconokinase (GNK), EC 2.7.1.12
   ATP + D-Gluconate => 6-Phospho-D-gluconate + ADP + H+  (cytosol)
   Genes: k141_1_73 or k141_24_42
   Rhea 19433, 19434; KEGG R01737; MetaNetX MNXR100390

8. Phosphogluconate phosphatase (GNP)
   6-Phospho-D-gluconate + H2O => D-Gluconate + Phosphate  (cytosol)
   Genes: k141_20_42

9. L-idonate 5-dehydrogenase (IDOND), EC 1.1.1.264, 1.1.1.366
   5-Dehydro-D-gluconate + H+ + NADH <=> L-Idonate + NAD+  (cytosol)
   Rhea 21172, 21173; KEGG R05683; MetaNetX MNXR100801

10. 2-dehydro-D-gluconate reductase (NADPH) (2DGLCNRy), EC 1.1.1.215
   2-Dehydro-D-gluconate + H+ + NADPH => D-Gluconate + NADP+  (cytosol)
   Genes: k141_13_92
   Rhea 16653, 16654; KEGG R01739; MetaNetX MNXR94784

11. N-acetylmuramate 6-phosphate hydrolase (ACM6PH), EC 4.2.1.126
   N-acetylmuramate 6-phosphate + H2O => N-Acetyl-D-glucosamine 6-phosphate + D-Lactate  (cytosol)
   Rhea 26410, 26411; KEGG R08555; MetaNetX MNXR95273

12. N-acetylglucosamine-6-phosphate deacetylase (AGDC), EC 3.5.1.25
   N-Acetyl-D-glucosamine 6-phosphate + H2O => Acetate + D-Glucosamine 6-phosphate  (cytosol)
   Genes: k141_32_105
   Rhea 22936, 22937; KEGG R02059; MetaNetX MNXR95528

13. Glucosamine-6-phosphate deaminase (G6PDA), EC 3.5.99.6
   D-Glucosamine 6-phosphate + H2O => D-Fructose 6-phosphate + Ammonium  (cytosol)
   Genes: k141_32_106
   KEGG R00765; MetaNetX MNXR99905

14. D-fructose 6-phosphate phosphatase (F6PP)
   D-Fructose 6-phosphate + H2O => D-Fructose + Phosphate  (cytosol)
   Genes: k141_36_82 or k141_4_22
   MetaNetX MNXR99077

15. Hexokinase (D-fructose:ATP) (HEX7), EC 2.7.1.1, 2.7.1.4
   ATP + D-Fructose => ADP + D-Fructose 6-phosphate + H+  (cytosol)
   Genes: k141_32_10 or k141_32_108 or k141_32_110 or k141_49_44
   KEGG R00867; MetaNetX MNXR100614

16. Mannitol-1-phosphate 5-dehydrogenase (M1PD), EC 1.1.1.17
   D-Mannitol 1-phosphate + NAD+ <=> D-Fructose 6-phosphate + H+ + NADH  (cytosol)
   Rhea 19661, 19662; KEGG R02703; MetaNetX MNXR101311

17. Mannose-6-phosphate isomerase (MAN6PI), EC 5.3.1.8
   D-Mannose 6-phosphate <=> D-Fructose 6-phosphate  (cytosol)
   Genes: k141_3_69 or k141_4_20
   KEGG R01819; MetaNetX MNXR101382

18. Sorbitol-6-phosphate dehydrogenase (SBTPD), EC 1.1.1.140
   NAD+ + D-Sorbitol 6-phosphate <=> D-Fructose 6-phosphate + H+ + NADH  (cytosol)
   Rhea 19837, 19838; KEGG R05607; MetaNetX MNXR104285

19. Xylose isomerase (XYLI2), EC 5.3.1.5
   D-Glucose <=> D-Fructose  (cytosol)
   Genes: k141_49_57
   Rhea 28546, 28547; KEGG R00307; MetaNetX MNXR105254

20. N-acetylmannosamine 6-phosphate epimerase (AMANAPEr), EC 5.1.3.9
   N-Acetyl-D-mannosamine 6-phosphate <=> N-Acetyl-D-glucosamine 6-phosphate  (cytosol)
   Rhea 25257, 25258; KEGG R02087; MetaNetX MNXR95804

21. N-Acetylneuraminate lyase (ACNML), EC 4.1.3.3
   N-Acetylneuraminate => N-Acetyl-D-mannosamine + Pyruvate  (cytosol)
   Genes: k141_38_21
   Rhea 23296, 23297; KEGG R01811; MetaNetX MNXR95296

22. N-acetyl-D-mannosamine kinase (AMANK), EC 2.7.1.60
   N-Acetyl-D-mannosamine + ATP => N-Acetyl-D-mannosamine 6-phosphate + ADP + H+  (cytosol)
   Genes: k141_49_42 or k141_49_63
   Rhea 25253, 25254; KEGG R02705; MetaNetX MNXR95805

23. Adenosine hydrolase (ADNUC), EC 3.2.2.1, 3.2.2.7, 3.2.2.8
   Adenosine + H2O => Adenine + D-Ribose  (cytosol)
   Genes: k141_13_27 or k141_19_183 or k141_47_9
   Rhea 18669, 18670; KEGG R01245; MetaNetX MNXR95459

24. Ribokinase (RBK), EC 2.7.1.15
   ATP + D-Ribose => ADP + H+ + Alpha-D-Ribose 5-phosphate  (cytosol)
   Genes: k141_32_10 or k141_47_7
   MetaNetX MNXR103431

25. Phosphopentomutase (PPM), EC 5.4.2.2, 5.4.2.7
   Alpha-D-Ribose 1-phosphate <=> Alpha-D-Ribose 5-phosphate  (cytosol)
   Genes: k141_11_18 or k141_38_15
   MetaNetX MNXR103115

26. Ribose 5-phosphate phosphatase (R5PP)
   H2O + Alpha-D-Ribose 5-phosphate => Phosphate + D-Ribose  (cytosol)
   Genes: k141_36_82 or k141_4_22
   MetaNetX MNXR103410

27. Alcohol dehydrogenase (methanol) (ALCD1), EC 1.1.1.244
   Methanol + NAD+ <=> Formaldehyde + H+ + NADH  (cytosol)
   Genes: k141_49_26 or k141_59_7
   Rhea 19401, 19402; KEGG R00605; MetaNetX MNXR95708

28. Alcohol dehydrogenase (butanol) (ALCD4), EC 1.1.1.-
   Butanol + NAD+ <=> Butanal + H+ + NADH  (cytosol)
   Genes: k141_44_24 or k141_49_26
   Rhea 33199, 33200; KEGG R03544; MetaNetX MNXR95728

29. Aldehyde dehydrogenase (butanal, NAD) (ALDD4)
   Butanal + H2O + NAD+ => Butyrate (n-C4:0) + 2 H+ + NADH  (cytosol)
   Genes: k141_36_165
   MetaNetX MNXR95755

30. Aldehyde dehydrogenase (phenylacetaldehyde, NAD) (ALDD19xr), EC 1.2.1.39, 1.2.1.5
   H2O + NAD+ + Phenylacetaldehyde <=> 2 H+ + NADH + Phenylacetic acid  (cytosol)
   Genes: k141_36_165
   Rhea 21392, 21393; KEGG R02536; MetaNetX MNXR95743

31. L-arabinose isomerase (ARAI), EC 5.3.1.4, 5.3.1.5
   L-Arabinose <=> L-Ribulose  (cytosol)
   Genes: k141_24_44
   MetaNetX MNXR95922

32. L-ribulokinase (L-ribulose) (RBK_L1), EC 2.7.1.16
   ATP + L-Ribulose => ADP + H+ + L-Ribulose 5-phosphate  (cytosol)
   Genes: k141_24_42 or k141_32_159
   Rhea 22072, 22073; KEGG R02439; MetaNetX MNXR103433

33. L-ribulose-phosphate 4-epimerase (RBP4E), EC 5.1.3.4
   L-Ribulose 5-phosphate <=> D-Xylulose 5-phosphate  (cytosol)
   Genes: k141_24_43 or k141_59_81
   Rhea 22368, 22369; KEGG R05850; MetaNetX MNXR103434

34. L-ascorbate 6-phosphate lactonase (ASCBPL), EC 3.1.1.-
   L-ascorbate-6-phosphate + H2O => 3-keto-L-gulonate-6-phosphate + H+  (cytosol)
   Rhea 28803, 28804; KEGG R07677; MetaNetX MNXR138067

35. 3-keto-L-gulonate 6-phosphate decarboxylase (KG6PDC), EC 4.1.1.85
   3-keto-L-gulonate-6-phosphate + H+ => CO2 + L-Xylulose 5-phosphate  (cytosol)
   Rhea 14353, 14354; KEGG R07125; MetaNetX MNXR100935

36. L-xylulose 5-phosphate 3-epimerase (X5PL3E), EC 5.-.-.-, 5.1.3.22
   L-Xylulose 5-phosphate => L-Ribulose 5-phosphate  (cytosol)
   Rhea 18497, 18498; KEGG R03244; MetaNetX MNXR105224

37. 6-phospho-beta-glucosidase (BGLA1)
   6-Phospho-beta-D-glucosyl-(1,4)-D-glucose + H2O => D-Glucose 6-phosphate + D-Glucose  (cytosol)
   MetaNetX MNXR96242

38. Phosphoglucomutase (PGMT), EC 5.4.2.2, 5.4.2.5, 5.4.2.8
   D-Glucose 1-phosphate <=> D-Glucose 6-phosphate  (cytosol)
   Genes: k141_11_18 or k141_20_42 or k141_38_15
   KEGG R08639; MetaNetX MNXR102548

39. 3,5-cyclic-nucleotide phosphodiesterase (CDGUNPD)
   Cyclic diguanosine monophosphate + H2O => 5-Phosphoguanylyl(3->5)guanosine + H+  (cytosol)
   Genes: k141_26_37
   MetaNetX MNXR96524

40. Cytidine hydrolase (CYTDH), EC 3.2.2.3, 3.2.2.8
   Cytidine + H2O => Cytosine + D-Ribose  (cytosol)
   Genes: k141_47_9
   Rhea 27958, 27959; KEGG R02137; MetaNetX MNXR97040

41. Diacetylchitobiose-6-phosphate hydrolase (DC6PH)
   Diacetylchitobiose-6-phosphate + H2O => N-Acetyl-D-glucosamine 6-phosphate + N-Acetyl-D-glucosamine  (cytosol)
   MetaNetX MNXR96671

42. 2,5-diketo-D-gluconate reductase (DKGLCNR1)
   2,5-diketo-D-gluconate + H+ + NADPH => 2-Dehydro-L-gulonate + NADP+  (cytosol)
   Genes: k141_24_60 or k141_32_160 or k141_49_52
   MetaNetX MNXR97489

43. 2-dehydro-L-gulonate reductase (NADH) (2DGULRx)
   2-Dehydro-L-gulonate + H+ + NADH => L-Idonate + NAD+  (cytosol)
   Genes: k141_13_92
   MetaNetX MNXR94787

44. 2-dehydro-L-gulonate reductase (NADPH) (2DGULRy)
   2-Dehydro-L-gulonate + H+ + NADPH => L-Idonate + NADP+  (cytosol)
   Genes: k141_13_92
   MetaNetX MNXR94788

45. 2,5-diketo-D-gluconate reductase (NADH) (DKGLCNR2x)
   2,5-diketo-D-gluconate + H+ + NADH => 5-Dehydro-D-gluconate + NAD+  (cytosol)
   Genes: k141_13_92
   Rhea 30103, 30104; MetaNetX MNXR97490

46. 2,5-diketo-D-gluconate reductase (NADPH) (DKGLCNR2y), EC 1.1.1.215
   2,5-diketo-D-gluconate + H+ + NADPH => 5-Dehydro-D-gluconate + NADP+  (cytosol)
   Genes: k141_13_92
   Rhea 27634, 27635; KEGG R08879; MetaNetX MNXR97491

47. Deoxyribokinase (DRBK), EC 2.7.1.15
   ATP + Deoxyribose => 2-Deoxy-D-ribose 5-phosphate + ADP + H+  (cytosol)
   Genes: k141_32_10 or k141_47_7
   KEGG R02750; MetaNetX MNXR97781

48. Deoxyribose-phosphate aldolase (DRPA), EC 4.1.2.4
   2-Deoxy-D-ribose 5-phosphate => Acetaldehyde + Glyceraldehyde 3-phosphate  (cytosol)
   Rhea 12821, 12822; KEGG R01066; MetaNetX MNXR97787

49. Aldehyde dehydrogenase (acetaldehyde, NAD) (ALDD2x), EC 1.2.1.3, 1.2.1.5
   Acetaldehyde + H2O + NAD+ => Acetate + 2 H+ + NADH  (cytosol)
   Genes: k141_36_165
   Rhea 25294, 25295; KEGG R00710; MetaNetX MNXR95749

50. Aldehyde dehydrogenase (acetaldehyde, NADP) (ALDD2y), EC 1.2.1.-, 1.2.1.4, 1.2.1.5
   Acetaldehyde + H2O + NADP+ => Acetate + 2 H+ + NADPH  (cytosol)
   Genes: k141_36_165
   Rhea 25298, 25299; KEGG R00711; MetaNetX MNXR95750

51. Glyceraldehyde-3-phosphate phosphatase (GAPP)
   Glyceraldehyde 3-phosphate + H2O => D-Glyceraldehyde + Phosphate  (cytosol)
   Genes: k141_36_82

52. Alcohol dehydrogenase (glycerol) (ALCD19), EC 1.1.1.21, 1.1.1.72
   D-Glyceraldehyde + H+ + NADH <=> Glycerol + NAD+  (cytosol)
   Genes: k141_36_130 or k141_44_24 or k141_49_26 or k141_59_7
   Rhea 30027, 30028; KEGG R01036; MetaNetX MNXR95709

53. Glycerol kinase (GLYK), EC 2.7.1.30
   ATP + Glycerol => ADP + Glycerol 3-phosphate + H+  (cytosol)
   Genes: k141_32_159
   Rhea 21644, 21645; KEGG R00847; MetaNetX MNXR100348

54. Glycerol-3-phosphate dehydrogenase (NADP) (G3PD2), EC 1.1.1.94
   Glycerol 3-phosphate + NADP+ <=> Dihydroxyacetone phosphate + H+ + NADPH  (cytosol)
   Genes: k141_19_139
   Rhea 11096, 11097; KEGG R00844; MetaNetX MNXR99877

55. Alkaline phosphatase (ALKP), EC 3.1.3.1, 3.1.3.2
   Dihydroxyacetone phosphate + H2O => Dihydroxyacetone + Phosphate  (cytosol)
   Genes: k141_26_12
   Rhea 51728, 51729; KEGG R01010; MetaNetX MNXR95764

56. Dihydroxyacetone phosphotransferase (DHAPT), EC 2.7.1.121
   Dihydroxyacetone + Phosphoenolpyruvate => Dihydroxyacetone phosphate + Pyruvate  (cytosol)
   Genes: k141_19_10 or (k141_19_10 and k141_19_9)
   Rhea 18381, 18382; KEGG R01012; MetaNetX MNXR97364

57. L-fuculose 1-phosphate aldolase (FCLPA), EC 4.1.2.17
   L-Fuculose 1-phosphate <=> Dihydroxyacetone phosphate + L-Lactaldehyde  (cytosol)
   Genes: k141_24_43
   Rhea 12933, 12934; KEGG R02262; MetaNetX MNXR99470

58. Lactaldehyde dehydrogenase (LCADi), EC 1.2.1.22
   H2O + L-Lactaldehyde + NAD+ => 2 H+ + L-Lactate + NADH  (cytosol)
   Genes: k141_36_165
   Rhea 14277, 14278; KEGG R01446; MetaNetX MNXR101018

59. Lacaldehyde reductase (S-propane-1,2-diol forming) (LCARSyi)
   H+ + L-Lactaldehyde + NADPH => (S)-Propane-1,2-diol + NADP+  (cytosol)
   Genes: k141_59_7

60. D-fructose 1-phosphate phosphatase (F1PP)
   D-Fructose 1-phosphate + H2O => D-Fructose + Phosphate  (cytosol)
   Genes: k141_36_82 or k141_4_22

61. Beta-fructofuranosidase (FFSD), EC 3.2.1.26
   H2O + Sucrose 6-phosphate => D-Fructose + D-Glucose 6-phosphate  (cytosol)
   Genes: k141_13_24
   KEGG R03921; MetaNetX MNXR99590

62. A-galactosidase (melibiose) (GALS3), EC 3.2.1.22
   H2O + Melibiose => D-Galactose + D-Glucose  (cytosol)
   Genes: k141_13_71 or k141_9_18
   MetaNetX MNXR138470

63. Galactokinase (GALKr), EC 2.7.1.6
   ATP + D-Galactose <=> ADP + Alpha-D-Galactose 1-phosphate + H+  (cytosol)
   Genes: k141_38_41
   Rhea 13553, 13554; KEGG R01092; MetaNetX MNXR99985

64. UDPglucose--hexose-1-phosphate uridylyltransferase (UGLT), EC 2.7.7.12
   Alpha-D-Galactose 1-phosphate + UDPglucose <=> D-Glucose 1-phosphate + UDPgalactose  (cytosol)
   Genes: k141_38_42
   Rhea 13989, 13990; KEGG R00955; MetaNetX MNXR143436

65. Maltodextrin phosphorylase (maltopentaose) (MLTP1), EC 2.4.1.1
   Maltopentaose + Phosphate <=> D-Glucose 1-phosphate + Maltotetraose  (cytosol)
   Genes: k141_1_43
   Rhea 29647, 29648; MetaNetX MNXR101632

66. Maltodextrin phosphorylase (maltohexaose) (MLTP2), EC 2.4.1.1
   Maltohexaose + Phosphate <=> D-Glucose 1-phosphate + Maltopentaose  (cytosol)
   Genes: k141_1_43
   Rhea 29683, 29684; MetaNetX MNXR101633

67. Maltodextrin phosphorylase (maltoheptaose) (MLTP3), EC 2.4.1.1
   Maltoheptaose + Phosphate <=> D-Glucose 1-phosphate + Maltohexaose  (cytosol)
   Genes: k141_1_43
   MetaNetX MNXR101634

68. Amylomaltase (maltohexaose) (AMALT4), EC 2.4.1.25
   Maltose + Maltohexaose => D-Glucose + Maltoheptaose  (cytosol)
   Genes: k141_20_57 or k141_44_29
   MetaNetX MNXR95803

69. Maltodextrin glucosidase (maltoheptaose) (MLTG5), EC 3.2.1.20
   H2O + Maltoheptaose => D-Glucose + Maltohexaose  (cytosol)
   Genes: k141_13_71 or k141_60_24 or k141_9_3
   MetaNetX MNXR101623

70. Maltodextrin glucosidase (maltohexaose) (MLTG4), EC 3.2.1.20
   H2O + Maltohexaose => D-Glucose + Maltopentaose  (cytosol)
   Genes: k141_13_71 or k141_60_24 or k141_9_3
   MetaNetX MNXR101622

71. Amylomaltase (maltopentaose) (AMALT3), EC 2.4.1.25
   Maltose + Maltopentaose => D-Glucose + Maltohexaose  (cytosol)
   Genes: k141_20_57 or k141_44_29
   MetaNetX MNXR95802

72. Maltodextrin glucosidase (maltopentaose) (MLTG3), EC 3.2.1.20, 3.2.1.74
   H2O + Maltopentaose => D-Glucose + Maltotetraose  (cytosol)
   Genes: k141_13_71 or k141_60_24 or k141_9_3
   MetaNetX MNXR101621

73. Amylomaltase (maltotetraose) (AMALT2), EC 2.4.1.25
   Maltose + Maltotetraose => D-Glucose + Maltopentaose  (cytosol)
   Genes: k141_20_57 or k141_44_29
   MetaNetX MNXR95801

74. Maltodextrin glucosidase (maltotetraose) (MLTG2)
   H2O + Maltotetraose => D-Glucose + Maltotriose  (cytosol)
   Genes: k141_13_71 or k141_60_24 or k141_9_3
   MetaNetX MNXR101620

75. Amylomaltase (maltotriose) (AMALT1), EC 2.4.1.25
   Maltose + Maltotriose => D-Glucose + Maltotetraose  (cytosol)
   Genes: k141_20_57 or k141_44_29
   MetaNetX MNXR95800

76. Maltodextrin glucosidase (maltotriose) (MLTG1), EC 3.2.1.20
   H2O + Maltotriose => D-Glucose + Maltose  (cytosol)
   Genes: k141_13_71 or k141_60_24 or k141_9_3
   MetaNetX MNXR101619

77. Maltose trehalose isomerase (MTI), EC 5.4.99.16
   Trehalose <=> Maltose  (cytosol)
   Genes: k141_20_59 or k141_9_3 or k141_9_5
   Rhea 15145, 15146; KEGG R01557, R06218; MetaNetX MNXR101757

78. UDPglucose 4-epimerase (UDPG4E), EC 5.1.3.2
   UDPglucose <=> UDPgalactose  (cytosol)
   Genes: k141_11_5 or k141_49_24
   Rhea 22168, 22169; KEGG R00291; MetaNetX MNXR143428

79. Gamma-glutamyl-gamma-aminobutyric acid hydrolase (GGGABAH), EC 3.5.1.94
   Gamma-glutamyl-gamma aminobutyric acid + H2O => 4-Aminobutanoate + L-Glutamate  (cytosol)
   Genes: k141_24_45
   Rhea 19737, 19738; KEGG R07419; MetaNetX MNXR100114

80. Gamma glutamyl putrescine synthase (GGPTRCS), EC 6.3.1.11
   ATP + L-Glutamate + Putrescine => ADP + Gamma-glutamyl-putrescine + H+ + Phosphate  (cytosol)
   Genes: k141_32_150
   MetaNetX MNXR100132

81. Gamma glutamyl putrescine oxidase (GGPTRCO)
   Gamma-glutamyl-putrescine + H2O + O2 => Gamma-glutamyl-gamma-butyraldehyde + Hydrogen peroxide + Ammonium  (cytosol)
   MetaNetX MNXR100131

82. Galactitol-1-phosphate dehydrogenase (GLTPD), EC 1.1.1.251
   Galactitol 1-phosphate + NAD+ <=> H+ + NADH + D-Tagatose 6-phosphate  (cytosol)
   Genes: k141_36_130
   KEGG R05571; MetaNetX MNXR100275

83. 3-hydroxyadipyl-CoA dehydrogenase (NAD+) (HADPCOADH3), EC 1.1.1.157, 1.1.1.35
   (3S)-3-Hydroxyadipyl-CoA + NAD+ <=> H+ + NADH + 3-Oxoadipyl-CoA  (cytosol)
   Genes: k141_13_70
   Rhea 34851, 34852; KEGG R06941; MetaNetX MNXR100555

84. Hydroxypyruvate reductase (NADH) (HPYRRx), EC 1.1.1.26, 1.1.1.29, 1.1.1.81
   H+ + Hydroxypyruvate + NADH => (R)-Glycerate + NAD+  (cytosol)
   Genes: k141_13_92 or k141_32_139 or k141_32_144
   Rhea 17905, 17906; KEGG R01388; MetaNetX MNXR100325

85. Hydroxypyruvate reductase (NADPH) (HPYRRy), EC 1.1.1.79, 1.1.1.81
   H+ + Hydroxypyruvate + NADPH => (R)-Glycerate + NADP+  (cytosol)
   Genes: k141_13_92 or k141_32_139
   Rhea 18657, 18658; KEGG R01392; MetaNetX MNXR100336

86. Acetyl-CoA:hexanoate-CoA transferase (HXCT), EC 2.8.3.8
   Acetyl-CoA + Hexanoate (n-C6:0) => Acetate + Hexanoyl-CoA (n-C6:0CoA)  (cytosol)
   MetaNetX MNXR100751

87. Myo-Inositol:oxygen oxidoreductase (INOSTO), EC 1.13.99.1
   Myo-Inositol + O2 <=> D-Glucuronate + H2O + H+  (cytosol)
   Rhea 23696, 23697; KEGG R01184; MetaNetX MNXR100839

88. B-galactosidase (LACZ), EC 3.2.1.108, 3.2.1.23
   H2O + Lactose => D-Galactose + D-Glucose  (cytosol)
   Genes: k141_36_19 or k141_36_211 or k141_47_15
   Rhea 10076, 10077; KEGG R01100, R06114; MetaNetX MNXR101000

89. B-galactosidase (LACZpp), EC 3.2.1.108, 3.2.1.23
   H2O + Lactose => D-Galactose + D-Glucose  (periplasm)
   Genes: k141_47_26
   Rhea 10076, 10077; KEGG R01100, R06114; MetaNetX MNXR101000

90. Malate decarboxylating oxidoreductase (decarboxylating) (MALDDH), EC 1.1.1.83
   D-Malate + NAD+ => CO2 + NADH + Pyruvate  (cytosol)
   Genes: k141_38_49
   Rhea 18365, 18366; KEGG R00215; MetaNetX MNXR101339

91. 3-Methylbutanoyl-CoA:(acceptor) 2,3-oxidoreductase (MBCOAi), EC 1.3.8.4, 1.3.8.7, 1.3.99.10
   FAD + Isovaleryl-CoA <=> 3-Methylbut-2-enoyl-CoA + FADH2  (cytosol)
   Rhea 12276, 12277; KEGG R04095; MetaNetX MNXR95318

92. 2-methylcitrate dehydratase (MCITD), EC 4.2.1.79
   2-Methylcitrate => Cis-2-Methylaconitate + H2O  (cytosol)
   Rhea 17725, 17726; KEGG R04424; MetaNetX MNXR101413

93. 2-methylisocitrate dehydratase (MICITDr), EC 4.2.1.99
   Cis-2-Methylaconitate + H2O <=> Methylisocitrate  (cytosol)
   Genes: k141_32_46
   Rhea 17941, 17942; KEGG R04425; MetaNetX MNXR101580

94. Methylmalonyl-CoA decarboxylase (MMCD), EC 4.1.1.41, 4.1.1.9
   H+ + (S)-Methylmalonyl-CoA => CO2 + Propanoyl-CoA  (cytosol)
   Genes: k141_16_7
   Rhea 21396, 21397; KEGG R00923; MetaNetX MNXR101656

95. Phosphate acetyltransferase (PTA2), EC 2.3.1.222, 2.3.1.8
   Phosphate + Propanoyl-CoA => CoA + Propanoyl phosphate  (cytosol)
   Genes: k141_36_13
   Rhea 28046, 28047; KEGG R00921; MetaNetX MNXR102416

96. Propionate kinase (PPAKr), EC 2.7.2.15
   ADP + Propanoyl phosphate <=> ATP + Propionate (n-C3:0)  (cytosol)
   Genes: k141_36_14
   MetaNetX MNXR95897

97. 2-Oxobutanoate formate lyase (OBTFL), EC 2.3.1.54
   2-Oxobutanoate + CoA => Formate + Propanoyl-CoA  (cytosol)
   Genes: k141_46_13 or (k141_46_13 and k141_46_14)
   Rhea 28054, 28055; KEGG R06987; MetaNetX MNXR102135

98. Phosphoglycolate phosphatase (PGLYCP), EC 3.1.3.18
   2-Phosphoglycolate + H2O => Glycolate + Phosphate  (cytosol)
   Genes: k141_20_42 or k141_36_82
   Rhea 14369, 14370; KEGG R01334; MetaNetX MNXR102543

99. Phosphomannomutase (PMANM), EC 5.4.2.8
   D-Mannose 1-phosphate <=> D-Mannose 6-phosphate  (cytosol)
   Genes: k141_11_18 or k141_38_15 or k141_60_69
   Rhea 11140, 11141; KEGG R01818; MetaNetX MNXR101729

100. Mannose 6-phosphate phosphatase (MN6PP)
   H2O + D-Mannose 6-phosphate => D-Mannose + Phosphate  (cytosol)
   Genes: k141_36_82 or k141_4_22
   Rhea 28554, 28555; MetaNetX MNXR101671

101. Hexokinase (D-mannose:ATP) (HEX4), EC 2.7.1.1, 2.7.1.7
   ATP + D-Mannose => ADP + H+ + D-Mannose 6-phosphate  (cytosol)
   Genes: k141_32_108 or k141_49_42
   Rhea 11028, 11029; KEGG R01326; MetaNetX MNXR95795

102. Propane-1,2-diol:NADP+ 1-oxidoreductase (PPDOy), EC 1.1.1
   H+ + D-Lactaldehyde + NADPH => (R)-Propane-1,2-diol + NADP+  (cytosol)
   Genes: k141_32_160 or k141_59_7
   MetaNetX MNXR103108

103. Ribulose-5-Phosphate Phosphatase (RU5PP)
   H2O + D-Ribulose 5-phosphate => Phosphate + D-Ribulose  (cytosol)
   Genes: k141_36_82

104. Sucrose hydrolyzing enzyme (SUCR), EC 2.4.1.10, 2.4.1.4, 2.4.1.9, 3.2.1.10, 3.2.1.20, 3.2.1.26, 3.2.1.48
   H2O + Sucrose => D-Fructose + D-Glucose  (cytosol)
   Genes: k141_13_24 or k141_9_3
   KEGG R00801, R06087; MetaNetX MNXR104638

105. Trehalose-6-phosphate hydrolase (TRE6PH), EC 3.2.1.122, 3.2.1.93
   H2O + Alpha,alpha'-Trehalose 6-phosphate => D-Glucose 6-phosphate + D-Glucose  (cytosol)
   Genes: k141_9_3
   Rhea 23008, 23009; KEGG R00837, R06113; MetaNetX MNXR104925

106. Uridine hydrolase (URIH), EC 3.2.2.3
   H2O + Uridine => D-Ribose + Uracil  (cytosol)
   Genes: k141_47_9
   Rhea 15577, 15578; KEGG R01080; MetaNetX MNXR105161

107. Xylose isomerase (XYLI1), EC 5.3.1.5
   D-Xylose <=> D-Xylulose  (cytosol)
   Genes: k141_49_57
   Rhea 22816, 22817; KEGG R01432; MetaNetX MNXR105253

108. Xylulokinase (XYLK), EC 2.7.1.17
   ATP + D-Xylulose => ADP + H+ + D-Xylulose 5-phosphate  (cytosol)
   Genes: k141_24_42 or k141_32_159 or k141_49_62
   Rhea 10964, 10965; KEGG R01639; MetaNetX MNXR105255